Glycerophospholipid metabolism in Micromonospora aurantiaca ATCC 27029 (part 1 of 2)
Subsystem of AGORA 1.03 Micromonospora aurantiaca ATCC 27029, a genome-scale metabolic model of Micromonospora aurantiaca ATCC 27029. It holds 151 reactions and 45 genes.

reaction | equation | compartment | EC | gene rule | PMID
AHCYSNS: S-adenosylhomocysteine nucleosidase | S-Adenosyl-L-homocysteine + H2O → Adenine + S-Ribosyl-L-homocysteine | cytosol | 3.2.2.9 | - | -
AIHPDCOATA: 14-methyl-hexa-decanoyl-ACP[acyl-carrier-protein] transferase | 14-methyl-hexa-decanoyl-ACP + CoA ⇌ acyl carrier protein + fa12coa,Anteiso-C17:0 CoA Anteisoheptadecanoyl-CoA | cytosol | - | g.2745.peg.1121 or g.2745.peg.4857 or g.2745.peg.3631 or g.2745.peg.1810 or g.2745.peg.1663 or g.2745.peg.1282 or g.2745.peg.1958 or g.2745.peg.1594 or g.2745.peg.1680 or g.2745.peg.1467 or g.2745.peg.1600 or g.2745.peg.1801 or g.2745.peg.1987 or g.2745.peg.1793 or g.2745.peg.1749 or g.2745.peg.1333 or g.2745.peg.3692 or g.2745.peg.3716 or g.2745.peg.1374 or g.2745.peg.1560 or g.2745.peg.3527 | -
2MBCOATA: 2-methylbutanoyl-CoA[acyl-carrier-protein] transferase | 2-methylbutanoyl-CoA(4-) + acyl carrier protein ⇌ 2-methylbutanoyl-ACP,2-methylbutyryl-ACP + CoA | cytosol | - | g.2745.peg.3527 or g.2745.peg.3692 or g.2745.peg.3716 or g.2745.peg.1374 or g.2745.peg.1560 or g.2745.peg.1680 or g.2745.peg.1801 or g.2745.peg.1467 or g.2745.peg.1600 or g.2745.peg.1987 or g.2745.peg.1793 or g.2745.peg.1749 or g.2745.peg.1333 or g.2745.peg.1121 or g.2745.peg.3631 or g.2745.peg.4857 or g.2745.peg.1810 or g.2745.peg.1663 or g.2745.peg.1282 or g.2745.peg.1958 or g.2745.peg.1594 | -
AIPDCOATA: 12-methyl-tetra-decanoyl-ACP[acyl-carrier-protein] transferase | 12-methyl-tetra-decanoyl-ACP + CoA ⇌ acyl carrier protein + fa4coa,Anteiso-C15:0 CoA Anteisopentadecanoyl-CoA | cytosol | - | g.2745.peg.3527 or g.2745.peg.3716 or g.2745.peg.3692 or g.2745.peg.1374 or g.2745.peg.1560 or g.2745.peg.1793 or g.2745.peg.1749 or g.2745.peg.1333 or g.2745.peg.1680 or g.2745.peg.1600 or g.2745.peg.1467 or g.2745.peg.1801 or g.2745.peg.1987 or g.2745.peg.1663 or g.2745.peg.1958 or g.2745.peg.1282 or g.2745.peg.1594 or g.2745.peg.1121 or g.2745.peg.4857 or g.2745.peg.3631 or g.2745.peg.1810 | -
IBCOATA: 2-methylpropionyl-CoA[acyl-carrier-protein] transferase | acyl carrier protein + isobutyryl-CoA(4-) ⇌ 2-methylpropionyl-ACP,isobutyryl-ACP + CoA | cytosol | - | g.2745.peg.3527 or g.2745.peg.1560 or g.2745.peg.1374 or g.2745.peg.3692 or g.2745.peg.3716 or g.2745.peg.1987 or g.2745.peg.1467 or g.2745.peg.1600 or g.2745.peg.1801 or g.2745.peg.1680 or g.2745.peg.1333 or g.2745.peg.1749 or g.2745.peg.1793 or g.2745.peg.1810 or g.2745.peg.4857 or g.2745.peg.3631 or g.2745.peg.1121 or g.2745.peg.1282 or g.2745.peg.1958 or g.2745.peg.1594 or g.2745.peg.1663 | -
IHDCOATA: 14-methyl-pentadecanoyl-ACP[acyl-carrier-protein] transferase | 14-methyl-pentadecanoyl-ACP + CoA ⇌ acyl carrier protein + fa6coa,Iso-C16:0 CoA Isohexadecanoyl-CoA | cytosol | - | g.2745.peg.1663 or g.2745.peg.1594 or g.2745.peg.1282 or g.2745.peg.1958 or g.2745.peg.1121 or g.2745.peg.3631 or g.2745.peg.4857 or g.2745.peg.1810 or g.2745.peg.1793 or g.2745.peg.1749 or g.2745.peg.1333 or g.2745.peg.1680 or g.2745.peg.1600 or g.2745.peg.1467 or g.2745.peg.1801 or g.2745.peg.1987 or g.2745.peg.3716 or g.2745.peg.3692 or g.2745.peg.1374 or g.2745.peg.1560 or g.2745.peg.3527 | -
IHPDCOATA: 15-methyl-hexa-decanoyl-ACP[acyl-carrier-protein] transferase | 15-methyl-hexa-decanoyl-ACP + CoA ⇌ acyl carrier protein + fa11coa, Iso-C17:0 CoA Isoheptadecanoyl-CoA | cytosol | - | g.2745.peg.1121 or g.2745.peg.1810 or g.2745.peg.4857 or g.2745.peg.3631 or g.2745.peg.1663 or g.2745.peg.1282 or g.2745.peg.1594 or g.2745.peg.1958 or g.2745.peg.1680 or g.2745.peg.1987 or g.2745.peg.1801 or g.2745.peg.1467 or g.2745.peg.1600 or g.2745.peg.1749 or g.2745.peg.1793 or g.2745.peg.1333 or g.2745.peg.1374 or g.2745.peg.3692 or g.2745.peg.3716 or g.2745.peg.1560 or g.2745.peg.3527 | -
IPDCOATA: 13-methyl-tetra-decanoyl-ACP[acyl-carrier-protein] transferase | 13-methyl-tetra-decanoyl-ACP + CoA ⇌ acyl carrier protein + fa3coa,Iso-C15:0 CoA Isopentadecanoyl-CoA | cytosol | - | g.2745.peg.1663 or g.2745.peg.1958 or g.2745.peg.1282 or g.2745.peg.1594 or g.2745.peg.1121 or g.2745.peg.3631 or g.2745.peg.4857 or g.2745.peg.1810 or g.2745.peg.1793 or g.2745.peg.1749 or g.2745.peg.1333 or g.2745.peg.1680 or g.2745.peg.1801 or g.2745.peg.1467 or g.2745.peg.1600 or g.2745.peg.1987 or g.2745.peg.3692 or g.2745.peg.3716 or g.2745.peg.1374 or g.2745.peg.1560 or g.2745.peg.3527 | -
ITDCOATA: 12-methyl-tridecanoyl-ACP[acyl-carrier-protein] transferase | 12-methyl-tridecanoyl-ACP + CoA ⇌ acyl carrier protein + fa1coa,Iso-C14:0 CoA Isotetradecanoyl-CoA | cytosol | - | g.2745.peg.3716 or g.2745.peg.3692 or g.2745.peg.1374 or g.2745.peg.1560 or g.2745.peg.3527 or g.2745.peg.1121 or g.2745.peg.4857 or g.2745.peg.3631 or g.2745.peg.1810 or g.2745.peg.1663 or g.2745.peg.1282 or g.2745.peg.1594 or g.2745.peg.1958 or g.2745.peg.1680 or g.2745.peg.1801 or g.2745.peg.1467 or g.2745.peg.1600 or g.2745.peg.1987 or g.2745.peg.1793 or g.2745.peg.1749 or g.2745.peg.1333 | -
IVCOATA: 3-methylbutanoyl-CoA[acyl-carrier-protein] transferase | acyl carrier protein + Isovaleryl-CoA ⇌ 3-methylbutanoyl-ACP,isovaleryl-ACP + CoA | cytosol | - | g.2745.peg.1282 or g.2745.peg.1594 or g.2745.peg.1958 or g.2745.peg.1663 or g.2745.peg.1810 or g.2745.peg.3631 or g.2745.peg.4857 or g.2745.peg.1121 or g.2745.peg.1333 or g.2745.peg.1749 or g.2745.peg.1793 or g.2745.peg.1987 or g.2745.peg.1600 or g.2745.peg.1467 or g.2745.peg.1801 or g.2745.peg.1680 or g.2745.peg.1560 or g.2745.peg.1374 or g.2745.peg.3716 or g.2745.peg.3692 or g.2745.peg.3527 | -
PMTCOATA: hexadecanoyl-ACP[acyl-carrier-protein] transferase | CoA + Palmitoyl-ACP (n-C16:0ACP) ⇌ acyl carrier protein + Palmitoyl-CoA (n-C16:0CoA) | cytosol | - | g.2745.peg.3527 or g.2745.peg.1374 or g.2745.peg.3692 or g.2745.peg.3716 or g.2745.peg.1560 or g.2745.peg.1680 or g.2745.peg.1987 or g.2745.peg.1801 or g.2745.peg.1467 or g.2745.peg.1600 or g.2745.peg.1749 or g.2745.peg.1793 or g.2745.peg.1333 or g.2745.peg.1121 or g.2745.peg.1810 or g.2745.peg.4857 or g.2745.peg.3631 or g.2745.peg.1663 or g.2745.peg.1282 or g.2745.peg.1594 or g.2745.peg.1958 | -
STCOATA: stearyl-ACP[acyl-carrier-protein] transferase | CoA + Octadecanoyl-ACP (n-C18:0ACP) ⇌ acyl carrier protein + Stearoyl-CoA (n-C18:0CoA) | cytosol | - | g.2745.peg.1374 or g.2745.peg.3716 or g.2745.peg.3692 or g.2745.peg.1560 or g.2745.peg.3527 or g.2745.peg.1121 or g.2745.peg.1810 or g.2745.peg.4857 or g.2745.peg.3631 or g.2745.peg.1663 or g.2745.peg.1594 or g.2745.peg.1282 or g.2745.peg.1958 or g.2745.peg.1680 or g.2745.peg.1987 or g.2745.peg.1600 or g.2745.peg.1467 or g.2745.peg.1801 or g.2745.peg.1749 or g.2745.peg.1793 or g.2745.peg.1333 | -
TDCOATA: tetradecanoyl-ACP[acyl-carrier-protein] transferase | CoA + Myristoyl-ACP (n-C14:0ACP) ⇌ acyl carrier protein + Tetradecanoyl-CoA (n-C14:0CoA) | cytosol | - | g.2745.peg.1958 or g.2745.peg.1282 or g.2745.peg.1594 or g.2745.peg.1663 or g.2745.peg.4857 or g.2745.peg.3631 or g.2745.peg.1810 or g.2745.peg.1121 or g.2745.peg.1333 or g.2745.peg.1793 or g.2745.peg.1749 or g.2745.peg.1801 or g.2745.peg.1467 or g.2745.peg.1600 or g.2745.peg.1987 or g.2745.peg.1680 or g.2745.peg.1560 or g.2745.peg.3716 or g.2745.peg.3692 or g.2745.peg.1374 or g.2745.peg.3527 | -
ACOAAGPAT140: myristoyl-1-acylglycerol-3-phosphate O-acyltransferase | 1-tetradecanoyl-sn-glycerol 3-phosphate + Tetradecanoyl-CoA (n-C14:0CoA) → CoA + 1,2-ditetradecanoyl-sn-glycerol 3-phosphate | cytosol | - | g.2745.peg.3597 or g.2745.peg.4535 or g.2745.peg.399 or g.2745.peg.4925 or g.2745.peg.4729 | -
DASYN140: CDP-diacylglycerol synthetase (n-C14:0) | CTP + H+ + 1,2-ditetradecanoyl-sn-glycerol 3-phosphate → CDP-1,2-ditetradecanoylglycerol + Diphosphate | cytosol | 2.7.7.41 | g.2745.peg.609 | -
PGSA140: Phosphatidylglycerol synthase (n-C14:0) | CDP-1,2-ditetradecanoylglycerol + Glycerol 3-phosphate → CMP + H+ + Phosphatidylglycerophosphate (ditetradecanoyl, n-C14:0) | cytosol | - | g.2745.peg.3421 or g.2745.peg.1982 or g.2745.peg.2674 or g.2745.peg.134 | -
PSSA140: Phosphatidylserine syntase (n-C14:0) | CDP-1,2-ditetradecanoylglycerol + L-serine → CMP + H+ + phosphatidylserine (ditetradecanoyl, n-C14:0) | cytosol | - | g.2745.peg.4995 | -
PSD140: Phosphatidylserine decarboxylase (n-C14:0) | H+ + phosphatidylserine (ditetradecanoyl, n-C14:0) → CO2 + phosphatidylethanolamine (ditetradecanoyl, n-C14:0) | cytosol | - | g.2745.peg.4648 | -
ACOAAGPAT180: stearoyl-1-acylglycerol-3-phosphate O-acyltransferase | 1-octadecanoyl-sn-glycerol 3-phosphate + Stearoyl-CoA (n-C18:0CoA) → CoA + 1,2-dioctadecanoyl-sn-glycerol 3-phosphate | cytosol | - | g.2745.peg.4729 or g.2745.peg.399 or g.2745.peg.4925 or g.2745.peg.4535 or g.2745.peg.3597 | -
DASYN180: CDP-diacylglycerol synthetase (n-C18:0) | CTP + H+ + 1,2-dioctadecanoyl-sn-glycerol 3-phosphate → CDP-1,2-dioctadecanoylglycerol + Diphosphate | cytosol | 2.7.7.41 | g.2745.peg.609 | -
PGSA180: Phosphatidylglycerol synthase (n-C18:0) | CDP-1,2-dioctadecanoylglycerol + Glycerol 3-phosphate → CMP + H+ + Phosphatidylglycerophosphate (dioctadecanoyl, n-C18:0) | cytosol | 2.7.8.5 | g.2745.peg.3421 or g.2745.peg.1982 or g.2745.peg.2674 or g.2745.peg.134 | -
PGPP180: phosphatidylglycerol phosphate phosphatase (n-C18:0) | H2O + Phosphatidylglycerophosphate (dioctadecanoyl, n-C18:0) → Phosphatidylglycerol (dioctadecanoyl, n-C18:0) + phosphate | cytosol | 3.1.3.27 | unknown gene | -
CLPNS180: stearoyl-cardiolipin synthase | 2 Phosphatidylglycerol (dioctadecanoyl, n-C18:0) ⇌ cardiolipin (tetraoctadecanoyl, n-C18:0) + Glycerol | cytosol | - | unknown gene | -
CLPNSAI17: anteisoheptadecanoyl-cardiolipin synthase | 2 Phosphatidylglycerol (14-methyl-hexadecanoyl, anteiso-C17) ⇌ cardiolipin (14-methyl-hexadecanoyl, anteiso-C17) + Glycerol | cytosol | - | unknown gene | -
CLPNSI17: isoheptadecanoyl-cardiolipin synthase | 2 Phosphatidylglycerol (15-methyl-hexadecanoyl, iso-C17) ⇌ cardiolipin (15-methyl-hexadecanoyl, iso-C17) + Glycerol | cytosol | - | unknown gene | -
GLYK: Glycerol Kinase | ATP + Glycerol → ADP + Glycerol 3-phosphate + H+ | cytosol | 2.7.1.30 | g.2745.peg.4902 | -
G3PAT120: glycerol-3-phosphate acyltransferase (C12:0) | Dodecanoyl-ACP (n-C12:0ACP) + Glycerol 3-phosphate → 1-acyl-sn-glycerol 3-phosphate(2-) + acyl carrier protein | cytosol | 2.3.1.15 | g.2745.peg.476 and unknown gene | -
AGPAT120: 1-tetradecanoyl-sn-glycerol 3-phosphate O-acyltransferase (n-C12:0) | 1-acyl-sn-glycerol 3-phosphate(2-) + Dodecanoyl-ACP (n-C12:0ACP) → acyl carrier protein + 1,2-didodecanoyl-sn-glycerol 3-phosphate | cytosol | 2.3.1.51 | g.2745.peg.4729 or g.2745.peg.4925 or g.2745.peg.399 or g.2745.peg.4535 or g.2745.peg.3597 | -
DASYN120: CDP-diacylglycerol synthetase (n-C12:0) | CTP + H+ + 1,2-didodecanoyl-sn-glycerol 3-phosphate → CDP-1,2-didodecanoylglycerol + Diphosphate | cytosol | 2.7.7.41 | g.2745.peg.609 | -
PGSA120: Phosphatidylglycerol synthase (n-C12:0) | CDP-1,2-didodecanoylglycerol + Glycerol 3-phosphate → CMP + H+ + Phosphatidylglycerophosphate (didodecanoyl, n-C12:0) | cytosol | 2.7.8.5 | g.2745.peg.3421 or g.2745.peg.134 or g.2745.peg.2674 or g.2745.peg.1982 | -
PSSA120: Phosphatidylserine syntase (n-C12:0) | CDP-1,2-didodecanoylglycerol + L-serine → CMP + H+ + phosphatidylserine (didodecanoyl, n-C12:0) | cytosol | 2.7.8.8 | g.2745.peg.4995 | -
PSD120: Phosphatidylserine decarboxylase (n-C12:0) | H+ + phosphatidylserine (didodecanoyl, n-C12:0) → CO2 + phosphatidylethanolamine (didodecanoyl, n-C12:0) | cytosol | 4.1.1.65 | g.2745.peg.4648 | -
LPLIPAL1A120: Lysophospholipase L1 (2-acylglycerophosphotidate, n-C12:0) | 1-acyl-sn-glycerol 3-phosphate(2-) + H2O → laurate + Glycerol 3-phosphate + H+ | cytosol | - | g.2745.peg.4333 or g.2745.peg.901 | -
G3PAT140: glycerol-3-phosphate acyltransferase (C14:0) | Glycerol 3-phosphate + Myristoyl-ACP (n-C14:0ACP) → 1-tetradecanoyl-sn-glycerol 3-phosphate + acyl carrier protein | cytosol | 2.3.1.15 | g.2745.peg.476 and unknown gene | -
AGPAT140: 1-tetradecanoyl-sn-glycerol 3-phosphate O-acyltransferase (n-C14:0) | 1-tetradecanoyl-sn-glycerol 3-phosphate + Myristoyl-ACP (n-C14:0ACP) → acyl carrier protein + 1,2-ditetradecanoyl-sn-glycerol 3-phosphate | cytosol | 2.3.1.51 | g.2745.peg.3597 or g.2745.peg.4535 or g.2745.peg.4925 or g.2745.peg.399 or g.2745.peg.4729 | -
LPLIPAL1A140: Lysophospholipase L1 (2-acylglycerophosphotidate, n-C14:0) | 1-tetradecanoyl-sn-glycerol 3-phosphate + H2O → Glycerol 3-phosphate + H+ + tetradecanoate (n-C14:0) | cytosol | - | g.2745.peg.901 or g.2745.peg.4333 | -
G3PAT141: glycerol-3-phosphate acyltransferase (C14:1) | Glycerol 3-phosphate + cis-tetradec-7-enoyl-[acyl-carrier protein] (n-C14:1) → 1-tetradec-7-enoyl-sn-glycerol 3-phosphate + acyl carrier protein | cytosol | 2.3.1.15 | g.2745.peg.476 and unknown gene | -
AGPAT141: 1-tetradec-7-enoyl-sn-glycerol 3-phosphate O-acyltransferase (n-C14:1) | 1-tetradec-7-enoyl-sn-glycerol 3-phosphate + cis-tetradec-7-enoyl-[acyl-carrier protein] (n-C14:1) → acyl carrier protein + 1,2-ditetradec-7-enoyl-sn-glycerol 3-phosphate | cytosol | 2.3.1.51 | g.2745.peg.4729 or g.2745.peg.399 or g.2745.peg.4925 or g.2745.peg.3597 or g.2745.peg.4535 | -
DASYN141: CDP-diacylglycerol synthetase (n-C14:1) | CTP + H+ + 1,2-ditetradec-7-enoyl-sn-glycerol 3-phosphate → CDP-1,2-ditetradec-7-enoylglycerol + Diphosphate | cytosol | 2.7.7.41 | g.2745.peg.609 | -
PGSA141: Phosphatidylglycerol synthase (n-C14:1) | CDP-1,2-ditetradec-7-enoylglycerol + Glycerol 3-phosphate → CMP + H+ + Phosphatidylglycerophosphate (ditetradec-7-enoyl, n-C14:1) | cytosol | - | g.2745.peg.3421 or g.2745.peg.134 or g.2745.peg.2674 or g.2745.peg.1982 | -
PSSA141: Phosphatidylserine syntase (n-C14:1) | CDP-1,2-ditetradec-7-enoylglycerol + L-serine → CMP + H+ + phosphatidylserine (ditetradec-7-enoyl, n-C14:1) | cytosol | - | g.2745.peg.4995 | -
PSD141: Phosphatidylserine decarboxylase (n-C14:1) | H+ + phosphatidylserine (ditetradec-7-enoyl, n-C14:1) → CO2 + phosphatidylethanolamine (ditetradec-7-enoyl, n-C14:1) | cytosol | - | g.2745.peg.4648 | -
LPLIPAL1A141: Lysophospholipase L1 (2-acylglycerophosphotidate, n-C14:1) | 1-tetradec-7-enoyl-sn-glycerol 3-phosphate + H2O → Glycerol 3-phosphate + H+ + tetradecenoate (n-C14:1) | cytosol | - | g.2745.peg.4333 or g.2745.peg.901 | -
G3PAT160: glycerol-3-phosphate acyltransferase (C16:0) | Glycerol 3-phosphate + Palmitoyl-ACP (n-C16:0ACP) → 1-hexadecanoyl-sn-glycerol 3-phosphate + acyl carrier protein | cytosol | 2.3.1.15 | g.2745.peg.476 and unknown gene | -
ACOAAGPAT160: palmitoyl-1-acylglycerol-3-phosphate O-acyltransferase | 1-hexadecanoyl-sn-glycerol 3-phosphate + Palmitoyl-CoA (n-C16:0CoA) → CoA + 1,2-dihexadecanoyl-sn-glycerol 3-phosphate | cytosol | - | g.2745.peg.4729 or g.2745.peg.4535 or g.2745.peg.3597 or g.2745.peg.4925 or g.2745.peg.399 | -
DASYN160: CDP-diacylglycerol synthetase (n-C16:0) | CTP + H+ + 1,2-dihexadecanoyl-sn-glycerol 3-phosphate → CDP-1,2-dihexadecanoylglycerol + Diphosphate | cytosol | 2.7.7.41 | g.2745.peg.609 | -
PGSA160: Phosphatidylglycerol synthase (n-C16:0) | CDP-1,2-dihexadecanoylglycerol + Glycerol 3-phosphate → CMP + H+ + Phosphatidylglycerophosphate (dihexadecanoyl, n-C16:0) | cytosol | 2.7.8.5 | g.2745.peg.134 or g.2745.peg.2674 or g.2745.peg.1982 or g.2745.peg.3421 | -
PSSA160: Phosphatidylserine syntase (n-C16:0) | CDP-1,2-dihexadecanoylglycerol + L-serine → CMP + H+ + phosphatidylserine (dihexadecanoyl, n-C16:0) | cytosol | 2.7.8.8 | g.2745.peg.4995 | -
PSD160: Phosphatidylserine decarboxylase (n-C16:0) | H+ + phosphatidylserine (dihexadecanoyl, n-C16:0) → CO2 + phosphatidylethanolamine (dihexadecanoyl, n-C16:0) | cytosol | 4.1.1.65 | g.2745.peg.4648 | -
AGPAT160: 1-hexadecanoyl-sn-glycerol 3-phosphate O-acyltransferase (n-C16:0) | 1-hexadecanoyl-sn-glycerol 3-phosphate + Palmitoyl-ACP (n-C16:0ACP) → acyl carrier protein + 1,2-dihexadecanoyl-sn-glycerol 3-phosphate | cytosol | 2.3.1.51 | g.2745.peg.399 or g.2745.peg.4925 or g.2745.peg.4535 or g.2745.peg.3597 or g.2745.peg.4729 | -
LPLIPAL1A160: Lysophospholipase L1 (2-acylglycerophosphotidate, n-C16:0) | 1-hexadecanoyl-sn-glycerol 3-phosphate + H2O → Glycerol 3-phosphate + H+ + Hexadecanoate (n-C16:0) | cytosol | - | g.2745.peg.901 or g.2745.peg.4333 | -
G3PAT161: glycerol-3-phosphate acyltransferase (C16:1) | Glycerol 3-phosphate + cis-hexadec-9-enoyl-[acyl-carrier protein] (n-C16:1) → 1-hexadec-9-enoyl-sn-glycerol 3-phosphate + acyl carrier protein | cytosol | 2.3.1.15 | g.2745.peg.476 and unknown gene | -
AGPAT161: 1-hexadec-7-enoyl-sn-glycerol 3-phosphate O-acyltransferase (n-C16:1) | 1-hexadec-9-enoyl-sn-glycerol 3-phosphate + cis-hexadec-9-enoyl-[acyl-carrier protein] (n-C16:1) → acyl carrier protein + 1,2-dihexadec-9-enoyl-sn-glycerol 3-phosphate | cytosol | 2.3.1.51 | g.2745.peg.4729 or g.2745.peg.399 or g.2745.peg.4925 or g.2745.peg.4535 or g.2745.peg.3597 | -
DASYN161: CDP-diacylglycerol synthetase (n-C16:1) | CTP + H+ + 1,2-dihexadec-9-enoyl-sn-glycerol 3-phosphate → CDP-1,2-dihexadec-9-enoylglycerol + Diphosphate | cytosol | 2.7.7.41 | g.2745.peg.609 | -
PGSA161: Phosphatidylglycerol synthase (n-C16:1) | CDP-1,2-dihexadec-9-enoylglycerol + Glycerol 3-phosphate → CMP + H+ + Phosphatidylglycerophosphate (dihexadec-9-enoyl, n-C16:1) | cytosol | 2.7.8.5 | g.2745.peg.2674 or g.2745.peg.134 or g.2745.peg.1982 or g.2745.peg.3421 | -
PSSA161: Phosphatidylserine syntase (n-C16:1) | CDP-1,2-dihexadec-9-enoylglycerol + L-serine → CMP + H+ + phosphatidylserine (dihexadec-9-enoyl, n-C16:1) | cytosol | 2.7.8.8 | g.2745.peg.4995 | -
PSD161: Phosphatidylserine decarboxylase (n-C16:1) | H+ + phosphatidylserine (dihexadec-9-enoyl, n-C16:1) → CO2 + phosphatidylethanolamine (dihexadec-9enoyl, n-C16:1) | cytosol | 4.1.1.65 | g.2745.peg.4648 | -
LPLIPAL1A161: Lysophospholipase L1 (2-acylglycerophosphotidate, n-C16:1) | 1-hexadec-9-enoyl-sn-glycerol 3-phosphate + H2O → Glycerol 3-phosphate + H+ + Hexadecenoate (n-C16:1) | cytosol | - | g.2745.peg.901 or g.2745.peg.4333 | -
G3PAT180: glycerol-3-phosphate acyltransferase (C18:0) | Glycerol 3-phosphate + Octadecanoyl-ACP (n-C18:0ACP) → 1-octadecanoyl-sn-glycerol 3-phosphate + acyl carrier protein | cytosol | 2.3.1.15 | unknown gene and g.2745.peg.476 | -
AGPAT180: 1-octadecanoyl-sn-glycerol 3-phosphate O-acyltransferase (n-C18:0) | 1-octadecanoyl-sn-glycerol 3-phosphate + Octadecanoyl-ACP (n-C18:0ACP) → acyl carrier protein + 1,2-dioctadecanoyl-sn-glycerol 3-phosphate | cytosol | 2.3.1.51 | g.2745.peg.4925 or g.2745.peg.399 or g.2745.peg.4535 or g.2745.peg.3597 or g.2745.peg.4729 | -
LPLIPAL1A180: Lysophospholipase L1 (2-acylglycerophosphotidate, n-C18:0) | 1-octadecanoyl-sn-glycerol 3-phosphate + H2O → Glycerol 3-phosphate + H+ + octadecanoate (n-C18:0) | cytosol | - | g.2745.peg.901 or g.2745.peg.4333 | -
G3PAT181: glycerol-3-phosphate acyltransferase (C18:1) | Glycerol 3-phosphate + cis-octadec-11-enoyl-[acyl-carrier protein] (n-C18:1) → 1-octadec-11-enoyl-sn-glycerol 3-phosphate + acyl carrier protein | cytosol | 2.3.1.15 | unknown gene and g.2745.peg.476 | -
AGPAT181: 1-octadec-7-enoyl-sn-glycerol 3-phosphate O-acyltransferase (n-C18:1) | 1-octadec-11-enoyl-sn-glycerol 3-phosphate + cis-octadec-11-enoyl-[acyl-carrier protein] (n-C18:1) → acyl carrier protein + 1,2-dioctadec-11-enoyl-sn-glycerol 3-phosphate | cytosol | 2.3.1.51 | g.2745.peg.4535 or g.2745.peg.3597 or g.2745.peg.399 or g.2745.peg.4925 or g.2745.peg.4729 | -
DASYN181: CDP-diacylglycerol synthetase (n-C18:1) | CTP + H+ + 1,2-dioctadec-11-enoyl-sn-glycerol 3-phosphate → CDP-1,2-dioctadec-11-enoylglycerol + Diphosphate | cytosol | 2.7.7.41 | g.2745.peg.609 | -
PGSA181: Phosphatidylglycerol synthase (n-C18:1) | CDP-1,2-dioctadec-11-enoylglycerol + Glycerol 3-phosphate → CMP + H+ + Phosphatidylglycerophosphate (dioctadec-11-enoyl, n-C18:1) | cytosol | 2.7.8.5 | g.2745.peg.3421 or g.2745.peg.1982 or g.2745.peg.2674 or g.2745.peg.134 | -
PSSA181: Phosphatidylserine syntase (n-C18:1) | CDP-1,2-dioctadec-11-enoylglycerol + L-serine → CMP + H+ + phosphatidylserine (dioctadec-11-enoyl, n-C18:1) | cytosol | 2.7.8.8 | g.2745.peg.4995 | -
PSD181: Phosphatidylserine decarboxylase (n-C18:1) | H+ + phosphatidylserine (dioctadec-11-enoyl, n-C18:1) → CO2 + phosphatidylethanolamine (dioctadec-11-enoyl, n-C18:1) | cytosol | 4.1.1.65 | g.2745.peg.4648 | -
LPLIPAL1A181: Lysophospholipase L1 (2-acylglycerophosphotidate, n-C18:1) | 1-octadec-11-enoyl-sn-glycerol 3-phosphate + H2O → Glycerol 3-phosphate + H+ + octadecenoate (n-C18:1) | cytosol | - | g.2745.peg.4333 or g.2745.peg.901 | -
G3PATAI15: anteisopentadecanoyl-glycerol-3-phosphate O-acyltransferase | fa4coa,Anteiso-C15:0 CoA Anteisopentadecanoyl-CoA + Glycerol 3-phosphate + H+ → 1-anteisopentadecanoyl-sn-glycerol 3-phosphate (12-methyl-tetradecanoyl, anteiso-C15) + CoA | cytosol | - | g.2745.peg.476 and unknown gene | -
ACOAAGPATAI15: anteisopentadecanoyl-1-acylglycerol-3-phosphate O-acyltransferase | 1-anteisopentadecanoyl-sn-glycerol 3-phosphate (12-methyl-tetradecanoyl, anteiso-C15) + fa4coa,Anteiso-C15:0 CoA Anteisopentadecanoyl-CoA → CoA + H+ + 1,2-dianteisopentadecanoyl-sn-glycerol 3-phosphate (12-methyl-tetradecanoyl, anteiso-C15) | cytosol | - | g.2745.peg.4729 or g.2745.peg.3597 or g.2745.peg.4535 or g.2745.peg.399 or g.2745.peg.4925 | -
DASYNAI15: anteisopentadecanoyl-phosphatidate cytidylyltransferase | CTP + H+ + 1,2-dianteisopentadecanoyl-sn-glycerol 3-phosphate (12-methyl-tetradecanoyl, anteiso-C15) → CDP-1,2-dianteisopentadecanoylglycerol (12-methyl-tetradecanoyl, anteiso-C15) + Diphosphate | cytosol | - | g.2745.peg.609 | -